One subsystem of reduced_model_S42 (LewisLabUCSD/iCHO3K), a genome-scale metabolic model of an organism or community that the file does not name: 3 reactions and 3 genes.

- d-alanine [cytosol] => d-alanine [peroxisome]. D-Alanine transport to perixosome, no gene assigned.
- h2o + o2 + d-alanine => pyruvate + hydrogen peroxide + ammonium in the peroxisome. D-Alanine Oxidase (x) (EC 1.4.3.19, 1.4.3.3), encoded by Dao.
- H+ [cytosol] + pyruvate [cytosol] <=> pyruvate [peroxisome] + H+ [peroxisome]. pyruvate peroxisomal transport via proton symport, encoded by Slc16a1 or Slc16a7.

Subsystem: D-ALANINE METABOLISM